Path2Models BMID000000141652: D-Alanine metabolism
Organism: Nitrobacter hamburgensis (strain X14 / DSM 10229)
3 reactions and 6 genes.
The model assigns no subsystems; reactions are grouped by the KEGG pathway of their KEGG reaction, so a group may be only a fragment of its pathway. Arrows are two-way because the pipeline did not curate directions.

reaction | equation | compartment | EC | gene rule | PMID
D-alanine:D-alanine ligase (ADP-forming) | H(+) + D-alanyl-D-alanine + ADP + phosphate <-> 2 D-alanine zwitterion + ATP | intracellular | 6.3.2.4 | Nham_1283 or MetaCyc_GHP7_1304_MONOMER | -
D-Alanine:2-oxoglutarate aminotransferase | pyruvate + D-glutamate <-> D-alanine zwitterion + 2-oxoglutarate | intracellular | 2.6.1.21 | Nham_1840 or MetaCyc_GHP7_1869_MONOMER | -
alanine racemase | D-alanine zwitterion <-> L-alanine zwitterion | intracellular | 5.1.1.1 | Nham_2290 or MetaCyc_GHP7_2330_MONOMER | -